One subsystem of SRR9274879.asm1 (Gibbons-Lab/2021_microbiome_course_data), a genome-scale metabolic model of an organism or community that the file does not name: 6 reactions and 3 genes.
The model file names no subsystems; reactions are grouped by the subsystem or pathway that their identifiers have in BiGG, VMH, KEGG or MetaCyc, so a group may be only a fragment of its pathway.

1. CELBt2
   Cellobiose [extracellular space] + H+ [extracellular space] → Cellobiose [cytosol] + H+ [cytosol]
   Genes: k141_65_19

2. GALt2_3
   Beta D-Galactose [extracellular space] + H+ [extracellular space] → Beta D-Galactose [cytosol] + H+ [cytosol]
   Genes: k141_65_19

3. GLCAt2
   Alpha D-glucose [extracellular space] + H+ [extracellular space] → Alpha D-glucose [cytosol] + H+ [cytosol]
   Genes: k141_65_19

4. NAt6
   H+ [extracellular space] + Sodium [extracellular space] → H+ [cytosol] + Sodium [cytosol]
   Genes: k141_90_36

5. D sorbitol transport in via proton symport
   H+ [extracellular space] + D-Sorbitol [extracellular space] → H+ [cytosol] + D-Sorbitol [cytosol]
   Genes: k141_65_19

6. XANt3
   Uracil [extracellular space] + Xanthine [extracellular space] → Uracil [cytosol] + Xanthine [cytosol]
   Genes: k141_32_28

Subsystem: Secondary transporters